Path2Models BMID000000140468: Linoleic acid metabolism
Organism: Shigella sonnei (strain Ss046)
1 reaction and 1 gene.
The model assigns no subsystems; reactions are grouped by the KEGG pathway of their KEGG reaction, so a group may be only a fragment of its pathway. Arrows are two-way because the pipeline did not curate directions.

1. Phosphatidylcholine 2-acylhydrolase (MNXR48787_i), EC 3.1.1.4
   linoleate + 1-acylglycerophosphocholine <=> a 1,2-diacyl-sn-glycero-3-phosphocholine + H2O  (intracellular)
   Genes: SSON_3995